AGORA2 Escherichia coli 09BKT078844: Fructose and mannose metabolism
Organism: Escherichia coli 09BKT078844
33 reactions and 57 genes.

- Glycitol + NADP+ <-> Aldose + H+ + NADPH in the cytosol. Alditol:NADP+ 1-oxidoreductase, encoded by WP_001186359.1.
- Glycitol + NAD+ <-> Aldose + H+ + NADH in the cytosol. Alditol:NAD+ 1-oxidoreductase, encoded by WP_001186359.1.
- NADP+ + D-glucitol <-> D-glucose + H+ + NADPH in the cytosol. alpha-D-Glucose:NADP+ 1-oxidoreductase, encoded by WP_001186359.1.
- D-glucose <-> D-Fructose in the cytosol. xylose isomerase (EC 5.3.1.5), encoded by (WP_001149589.1 or BC27_RS04310) or (WP_000789986.1 or BC27_RS01895).
- beta-D-Fructose 2-phosphate + H2O <-> D-Fructose + H+ + phosphate in the cytosol. D-Fructose 2-phosphate phosphatase, encoded by WP_001302045.1.
- ATP + D-Fructose -> ADP + D-Fructose 6-phosphate + H+ in the cytosol. Hexokinase (D-Fructose:ATP) (EC 2.7.1.1, 2.7.1.4), no gene assigned.
- ADP + D-Fructose 6-phosphate <-> AMP + D-Fructose 1,6-bisphosphate + H+ in the cytosol. ADP:D-fructose-6-phosphate 1-phosphotransferase, encoded by BC27_RS03230 or WP_000621641.1 or WP_001300603.1.
- D-Mannitol 1-phosphate + NAD+ <-> D-Fructose 6-phosphate + H+ + NADH in the cytosol. mannitol-1-phosphate 5-dehydrogenase (EC 1.1.1.17), encoded by (WP_000645404.1 or BC27_RS04185 or WP_071525045.1) or (WP_071525045.1 or WP_000645404.1 or BC27_RS04185).
- D-Mannose 6-phosphate <-> D-Fructose 6-phosphate in the cytosol. Mannose-6-Phosphate Isomerase (EC 5.3.1.8), encoded by BC27_RS11980 or BC27_RS12075 or WP_001170658.1 or BC27_RS14485.
- NAD+ + D-Sorbitol 6-phosphate <-> D-Fructose 6-phosphate + H+ + NADH in the cytosol. sorbitol-6-phosphate dehydrogenase (EC 1.1.1.140), encoded by (BC27_RS08645 or BC27_RS01920 or WP_001195421.1) or (BC27_RS08645 or BC27_RS01920 or WP_001195421.1).
- ATP + D-Fructose -> ADP + D-Fructose 1-phosphate + H+ in the cytosol. Ketohexokinase (EC 2.7.1.3), encoded by BC27_RS02160.
- D-Fructose 1-phosphate <-> Dihydroxyacetone phosphate + D-Glyceraldehyde in the cytosol. D-Fructose 1-Phosphate D-Glyceraldehyde-3-Phosphate-Lyase (EC 4.1.2.13), encoded by (BC27_RS07280 or BC27_RS30740) or WP_000440775.1.
- L-Fuculose 1-phosphate <-> Dihydroxyacetone phosphate + (S)-lactaldehyde in the cytosol. L-fuculose 1-phosphate aldolase (EC 4.1.2.17), encoded by BC27_RS08165 or BC27_RS06550.
- L-Rhamnulose 1-phosphate <-> Dihydroxyacetone phosphate + (S)-lactaldehyde in the cytosol. Rhamnulose-1-phosphate aldolase (EC 4.1.2.19), encoded by WP_001179721.1 or BC27_RS02540.
- ATP + D-Glyceraldehyde -> ADP + Glyceraldehyde 3-phosphate + H+ in the cytosol. Triokinase (EC 2.7.1.28), encoded by BC27_RS21410 or WP_001301934.1 or WP_000706350.1.
- 2-(alpha-D-Mannosyl)-3-phosphoglycerate + H2O <-> H+ + 2(alpha-D-Mannosyl)-D-glycerate + phosphate in the cytosol. alpha-D-mannosyl-3-phosphoglycerate phosphohydrolase, encoded by WP_001303848.1.
- ATP + Erythritol <-> ADP + D-Erythritol 4-phosphate in the cytosol. ATP:erythritol 4-phosphotransferase, encoded by BC27_RS02415 or WP_000136788.1.
- beta-D-fructofuranose 2,6-bisphosphate(4-) + H2O -> D-Fructose 6-phosphate + phosphate in the cytosol. Fructose-2, 6-Bisphosphate 2-Phosphatase (EC 3.1.3.46), encoded by BC27_RS21615.
- L-fucose <-> L-fuculose in the cytosol. L-fucose isomerase (EC 5.3.1.25), encoded by WP_001033899.1 or BC27_RS08155.
- ATP + L-fuculose -> ADP + L-Fuculose 1-phosphate + H+ in the cytosol. L-fuculokinase (EC 2.7.1.51), encoded by BC27_RS08150 or WP_000808390.1.
- ATP + L-fucose -> ADP + L-Fucose 1-phosphate + H+ in the cytosol. Fucokinase (EC 2.7.1.52), encoded by BC27_RS11065 or WP_000091263.1.
- ATP + D-Mannose -> ADP + H+ + D-Mannose 6-phosphate in the cytosol. Hexokinase (D-Mannose:ATP) (EC 2.7.1.1, 2.7.1.7), no gene assigned.
- D-Mannose 1-phosphate <-> D-Mannose 6-phosphate in the cytosol. Phosphomannomutase (EC 5.4.2.8), encoded by BC27_RS11990.
- GDP + H+ + D-Mannose 1-phosphate -> GDP-alpha-D-mannose(2-) + phosphate in the cytosol. Mannose-1-Phosphate Guanylyltransferase (GDP) (EC 2.7.7.22), encoded by (BC27_RS11980 or BC27_RS12075) or (BC27_RS11980 or BC27_RS12075).
- GDP-alpha-D-mannose(2-) -> GDP-4-dehydro-6-deoxy-alpha-D-mannose(2-) + H2O in the cytosol. GDP-D-Mannose Dehydratase (EC 4.2.1.47), encoded by WP_000048190.1 or BC27_RS11960 or BC27_RS12060 or WP_000169624.1.
- GDP-4-dehydro-6-deoxy-alpha-D-mannose(2-) + H+ + NADPH -> GDP-L-fucose(2-) + NADP+ in the cytosol. GDP-L-Fucose Synthase (EC 1.1.1.271), encoded by BC27_RS12065 or BC27_RS11965.
- H2O + mannotriose (beta-1,4) <-> D-Galactose + Melibiose in the cytosol. Alpha-galactosidase (EC 3.2.1.22), encoded by BC27_RS01350.
- H2O + D-Mannitol 1-phosphate -> D-Mannitol + phosphate in the cytosol. mannitol 1 phosphatase, encoded by BC27_RS18665.
- L-Rhamnose <-> L-Rhamnulose in the cytosol. L-rhamnose isomerase (EC 5.3.1.14), encoded by (BC27_RS02535 or WP_001301857.1) or (WP_001301857.1 or BC27_RS02535).
- ATP + L-Rhamnulose -> ADP + H+ + L-Rhamnulose 1-phosphate in the cytosol. rhamnulokinase (EC 2.7.1.5), encoded by WP_000144081.1 or BC27_RS02530.
- H2O + NAD+ + Salicylaldehyde <-> 2 H+ + NADH + Salicylic acid, o-Hydroxybenzoic acid in the cytosol. salicylaldehyde:NAD+ oxidoreductase, encoded by WP_000799956.1 or BC27_RS05185.
- NADPH + L-Sorbose 1-phosphate <-> NADP+ + D-Sorbitol 6-phosphate in the cytosol. L-sorbose 1-phosphate reductase (EC 1.1.1.-), encoded by WP_000858545.1 or BC27_RS01945.
- NADP+ + xylitol <-> H+ + NADPH + aldehydo-D-xylose in the cytosol. Xylitol:NADP+ oxidoreductase (EC 1.1.1.179), encoded by WP_001186359.1.

Genes: BC27_RS03230, WP_000621641.1, WP_001300603.1, WP_001186359.1, WP_001303848.1, WP_001302045.1, BC27_RS02415, WP_000136788.1, BC27_RS07280, BC27_RS30740, WP_000440775.1, BC27_RS21615, WP_001033899.1, BC27_RS08155, BC27_RS08150, WP_000808390.1, BC27_RS08165, BC27_RS06550, BC27_RS11065, WP_000091263.1, BC27_RS12065, BC27_RS11965, WP_000048190.1, BC27_RS11960, BC27_RS12060, WP_000169624.1, BC27_RS02160, WP_000645404.1, BC27_RS04185, WP_071525045.1, BC27_RS11980, BC27_RS12075, WP_001170658.1, BC27_RS14485, BC27_RS01350, BC27_RS18665, BC27_RS11990, BC27_RS02535, WP_001301857.1, WP_000144081.1, BC27_RS02530, WP_001179721.1, BC27_RS02540, BC27_RS08645, BC27_RS01920, WP_001195421.1, WP_000799956.1, BC27_RS05185, WP_000858545.1, BC27_RS01945, BC27_RS21410, WP_001301934.1, WP_000706350.1, WP_001149589.1, BC27_RS04310, WP_000789986.1, BC27_RS01895